Cofactor and Prosthetic Group Metabolism in an organism or community that the file does not name
Subsystem of SRR9205940.asm1 (Gibbons-Lab/2021_microbiome_course_data), a genome-scale metabolic model of an organism or community that the file does not name. It holds 22 reactions and 26 genes.
The model file names no subsystems; reactions are grouped by the subsystem or pathway that their identifiers have in BiGG, VMH, KEGG or MetaCyc, so a group may be only a fragment of its pathway.

- 2-Amino-4-hydroxy-6-(erythro-1,2,3-trihydroxypropyl)dihydropteridine triphosphate + 3 H2O -> Dihydroneopterin + 2 H+ + 3 Phosphate in the cytosol. Alkaline phosphatase (Dihydroneopterin), encoded by k141_35_73.
- ATP + Dephospho-CoA -> ADP + CoA + H+ in the cytosol. Dephospho-CoA kinase, encoded by k141_72_22.
- GTP + 3 H2O -> 2 5 Diamino 6 hydroxy 4 5 phosphoribosylamino pyrimidine + Formate + 2 H+ + Diphosphate in the cytosol. GTP cyclohydrolase II, encoded by k141_30_25.
- ATP + GTP -> AMP + Guanosine 3'-diphosphate 5'-triphosphate + H+ in the cytosol. ATP:GTP 3'-diphosphotransferase (EC 2.7.6.5), encoded by k141_80_134. Rhea 22088, 22089; KEGG R00429; MetaNetX MNXR100457.
- 6-hydroxymethyl dihydropterin + ATP -> 6-hydroxymethyl-dihydropterin pyrophosphate + AMP + H+ in the cytosol. 6-hydroxymethyl-dihydropterin pyrophosphokinase, encoded by k141_19_68.
- H2O + NMN -> Phosphate + N Ribosylnicotinamide in the cytosol. Nicotinamide ribonucleotide phosphohydrolase, encoded by k141_30_3.
- Phosphate + N Ribosylnicotinamide <-> Nicotinamide + Alpha-D-Ribose 1-phosphate + H+ in the cytosol. Purine-nucleoside phosphorylase, encoded by k141_26_13.
- Nicotinate D-ribonucleoside + Phosphate <-> Nicotinate + Alpha-D-Ribose 1-phosphate + H+ in the cytosol. Nucleotide phosphatase, encoded by k141_26_13.
- Beta-Alanine + ATP + (R)-Pantoate -> AMP + (R)-Pantothenate + Diphosphate + H+ in the cytosol. Pantothenate synthase, encoded by k141_75_79.
- D-4'-Phosphopantothenate + CTP + L-Cysteine -> N-((R)-4-Phosphopantothenoyl)-L-cysteine + CMP + Diphosphate + H+ in the cytosol. Phosphopantothenate-cysteine ligase, encoded by k141_59_76.
- ATP + Pyridoxal -> ADP + Pyridoxal 5'-phosphate + H+ in the cytosol. Pyridoxal kinase, encoded by k141_40_47.
- ATP + Riboflavin C17H20N4O6 -> ADP + FMN C17H19N4O9P + H+ in the cytosol. Riboflavin kinase, encoded by k141_44_22.
- ATP + FMN C17H19N4O9P + H+ -> FAD + Diphosphate in the cytosol. FMN adenylyltransferase, encoded by k141_44_22.
- 4-(1-D-Ribitylamino)-5-aminouracil + 3,4-dihydroxy-2-butanone 4-phosphate -> 6,7-Dimethyl-8-(1-D-ribityl)lumazine + 2 H2O + Phosphate in the cytosol. Riboflavin synthase, encoded by k141_75_125.
- Fe2+ + Staphyloferrin A <-> Iron bound extracellular staphyloferrin A in the extracellular space. Staphyloferrin A Mediated Iron Acquisition, encoded by k141_25_18.
- Fe2+ + Staphyloferrin B <-> Iron bound extracellular staphyloferrin B in the extracellular space. Staphyloferrin B Mediated Iron Acquisition, encoded by k141_25_18.
- 2 Superoxide anion + 2 H+ -> Hydrogen peroxide + O2 in the cytosol. Superoxide dismutase, encoded by k141_12_63.
- ATP + CoA + O-Succinylbenzoate -> AMP + Diphosphate + O-Succinylbenzoyl-CoA in the cytosol. O-succinylbenzoate-CoA ligase, encoded by k141_46_101.
- Hydrogen peroxide + Reduced thioredoxin -> 2 H2O + Oxidized thioredoxin in the cytosol. Hydrogen peroxide reductase (thioredoxin) (EC 1.11.1.15, 1.11.1.16), encoded by k141_40_34 or k141_76_71 or k141_80_174 or k141_81_60 or (k141_40_34 and k141_76_71) or (k141_40_34 and k141_80_174) or (k141_72_33 and k141_76_71) or (k141_72_33 and k141_80_174) or (k141_40_34 and k141_80_174 and k141_84_12) or (k141_80_174 and k141_84_12 and k141_84_13). MetaNetX MNXR104815.
- GcvH N6-(lipoyl)lysine + Glycine + H+ -> CO2 + S-Aminomethyldihydrolipoylprotein (gcvH) in the cytosol. Glycine-cleavage complex, encoded by k141_40_178 and k141_44_11.
- S-Aminomethyldihydrolipoylprotein (gcvH) + 5,6,7,8-Tetrahydrofolate -> Dihydrolipolprotein (gcvH) + 5,10-Methylenetetrahydrofolate + Ammonium in the cytosol. Glycine cleavage complex, encoded by k141_44_11 and k141_72_12.
- Dihydrolipolprotein (gcvH) + NAD+ <-> GcvH N6-(lipoyl)lysine + H+ + NADH in the cytosol. Glycine-cleavage complex, encoded by k141_19_17 and k141_44_11.